Lipopolysaccharide Biosynthesis / Recycling in Anaerostipes caccae DSM 14662
Subsystem of EMBL GEMs Anaerostipes caccae DSM 14662, a genome-scale metabolic model of Anaerostipes caccae DSM 14662. It holds 4 reactions.
The model file names no subsystems; reactions are grouped by the subsystem or pathway that their identifiers have in BiGG, VMH, KEGG or MetaCyc, so a group may be only a fragment of its pathway.

1. Galactosyltransferase LPS O antigen biosynthesis
   Undecaprenyl phosphate + UDPgalactose => UMP + Undecaprenyl-diphosphate-galactose  (cytosol)

2. Rhamnosyl transferase LPS O antigen biosynthesis
   DTDP-L-rhamnose + Undecaprenyl-diphosphate-galactose => DTDP + H+ + Undecaprenyl-diphosphate-galactose-rhamnose  (cytosol)

3. Mannosyl transferase LPS O antigen biosynthesis
   GDP-D-mannose + Undecaprenyl-diphosphate-galactose-rhamnose => GDP + H+ + Undecaprenyl-diphosphate-galactose-rhamnose-mannose  (cytosol)

4. Abequosyl transferase LPS O antigen biosynthesis
   Undecaprenyl-diphosphate-galactose-rhamnose-mannose + CDP-abequose => CDP + H+ + Undecaprenyl diphosphate galactose-rhamnose-mannose-abequose  (cytosol)